Path2Models BMID000000141129: C5-Branched dibasic acid metabolism
Organism: Meiothermus silvanus (strain ATCC 700542 / DSM 9946 / VI-R2)
5 reactions and 9 genes.
The model assigns no subsystems; reactions are grouped by the KEGG pathway of their KEGG reaction, so a group may be only a fragment of its pathway. Arrows are two-way because the pipeline did not curate directions.

- H2O + citraconate(2-) <-> D-erythro-3-methylmalate(2-) in the intracellular. R03898 (EC 4.2.1.35), encoded by Mesil_1602 or Mesil_1604.
- NADH(2-) + CO(2) + 2-oxobutanoate <-> D-erythro-3-methylmalate(2-) + NAD(+) in the intracellular. (2R,3S)-3-methylmalate:NAD+ oxidoreductase (EC 1.1.1.85, 1.1.1.n5), encoded by Mesil_1601.
- H2O + citraconate(2-) <-> D-citramalate(2-) in the intracellular. (R)-2-Methylmalate hydro-lyase (EC 4.2.1.35), encoded by Mesil_1602 or Mesil_1604.
- H(+) + 2 pyruvate <-> CO(2) + 2-acetyllactate in the intracellular. pyruvate:pyruvate acetaldehydetransferase (decarboxylating) (EC 2.2.1.6, 4.1.3.18), encoded by Mesil_2144 or Mesil_2145 or MetaCyc_GJ9Q_2183_MONOMER or MetaCyc_GJ9Q_2184_MONOMER.
- CoA + itaconate(2-) + ATP <-> itaconyl-CoA(5-) + ADP + phosphate in the intracellular. Itaconate:CoA ligase (ADP-forming) (EC 6.2.1.5), encoded by Mesil_2178 or Mesil_2179.

Genes: Mesil_1602, Mesil_1604, Mesil_1601, Mesil_2144, Mesil_2145, MetaCyc_GJ9Q_2183_MONOMER, MetaCyc_GJ9Q_2184_MONOMER, Mesil_2178, Mesil_2179